One subsystem of KBase model GCF_000006845.1, a genome-scale metabolic model of Neisseria gonorrhoeae FA 1090: 27 reactions and 26 genes.
The model file names no subsystems; reactions are grouped by the subsystem or pathway that their identifiers have in BiGG, VMH, KEGG or MetaCyc, so a group may be only a fragment of its pathway.

reaction | equation | compartment | EC | gene rule | PMID
ATP:CMP phosphotransferase | ATP + CMP + H+ <=> ADP + CDP | cytosol | 2.7.4.14, 2.7.4.25 | NGO0605 | -
2'-Deoxycytidine diphosphate:oxidized-thioredoxin 2'-oxidoreductase | CDP + trdrd => H2O + dCDP + trdox | cytosol | 1.17.4.1 | NGO0615 or NGO0614 | -
ATP:dCDP phosphotransferase | ATP + dCDP <=> ADP + dCTP | cytosol | 2.7.4.6 | NGO0597 | -
dCTP aminohydrolase | H2O + H+ + dCTP => NH3 + dUTP | cytosol | 3.5.4.13 | NGO0421 | -
ATP:dUDP phosphotransferase | ATP + dUDP <=> ADP + dUTP | cytosol | 2.7.4.6 | NGO0597 | -
dUTP nucleotidohydrolase | H2O + dUTP => PPi + 2 H+ + dUMP | cytosol | 3.6.1.19, 3.6.1.23 | NGO0459 | -
2'-Deoxyuridine 5'-monophosphate phosphohydrolase | H2O + dUMP => Phosphate + Deoxyuridine | cytosol | 3.1.3.5 | NGO1058 | -
5,10-Methylenetetrahydrofolate:dUMP C-methyltransferase | 5-10-Methylenetetrahydrofolate + dUMP => dTMP + Dihydrofolate | cytosol | 2.1.1.45 | NGO1357 | -
ATP:dTMP phosphotransferase | ATP + H+ + dTMP <=> ADP + dTDP | cytosol | 2.7.4.12, 2.7.4.13, 2.7.4.9 | NGO0239 | -
ATP:dTDP phosphotransferase | ATP + dTDP <=> ADP + TTP | cytosol | 2.7.4.6 | NGO0597 | -
ATP:dCMP phosphotransferase | ATP + H+ + dCMP <=> ADP + dCDP | cytosol | 2.7.4.14, 2.7.4.25 | NGO0605 | -
NADPH:oxidized-thioredoxin oxidoreductase | NADPH + H+ + trdox <=> NADP + trdrd | cytosol | 1.6.4.5, 1.8.1.9 | NGO0580 | -
2'-Deoxyuridine 5'-diphosphate:oxidized-thioredoxin 2'-oxidoreductase | UDP + trdrd => H2O + dUDP + trdox | cytosol | 1.17.4.1 | NGO0615 or NGO0614 | -
ATP:CDP phosphotransferase | ATP + CDP <=> ADP + CTP | cytosol | 2.7.4.6 | NGO0597 | -
UTP:ammonia ligase(ADP-forming) | ATP + NH3 + UTP <=> ADP + Phosphate + CTP + 2 H+ | cytosol | 6.3.4.2 | NGO1212 | -
CTP aminohydrolase | H2O + CTP + H+ => NH3 + UTP | cytosol | 3.5.4.13 | NGO0421 | -
UTP:L-glutamine amido-ligase (ADP-forming) | H2O + ATP + L-Glutamine + UTP => ADP + Phosphate + L-Glutamate + CTP + 2 H+ | cytosol | 6.3.4.2 | NGO1212 | -
ATP:UDP phosphotransferase | ATP + UDP <=> ADP + UTP | cytosol | 2.7.4.6 | NGO0597 | -
Orotidine-5'-phosphate:diphosphate phospho-alpha-D-ribosyl-transferase | PRPP + Orotate => PPi + H+ + Orotidylic acid | cytosol | 2.4.2.10 | NGO0029 | -
orotidine-5'-phosphate carboxy-lyase (UMP-forming) | H+ + Orotidylic acid => CO2 + UMP | cytosol | 4.1.1.23 | NGO0401 | -
ATP:UMP phosphotransferase | ATP + H+ + UMP => ADP + UDP | cytosol | 2.7.4.14, 2.7.4.22, 2.7.4.4 | - | -
(S)-Dihydroorotate amidohydrolase | H2O + S-Dihydroorotate <=> H+ + N-Carbamoyl-L-aspartate | cytosol | 3.5.2.3 | NGO0255 | -
ITP:cytidine 5'-phosphotransferase | ITP + Cytidine <=> CMP + H+ + IDP | cytosol | 2.7.1.48 | NGO0605 | -
uracil hydro-lyase (adding D-ribose 5-phosphate;pseudouridine-5'-phosphate-forming) | Uracil + ribose-5-phosphate => H2O + Pseudouridine 5'-phosphate | cytosol | 3.2.-.-, 4.2.1.70 | (NGO0642 and NGO1811 and NGO0389) or (NGO0657 and NGO0278 and NGO1783 and NGO0607) | -
UMP:diphosphate phospho-alpha-D-ribosyltransferase | Uracil + PRPP => PPi + H+ + UMP | cytosol | 2.4.2.9 | NGO0353 | -
hydrogen-carbonate:L-glutamine amido-ligase (ADP-forming, carbamate-phosphorylating) | H2O + 2 ATP + L-Glutamine + H2CO3 => 2 ADP + Phosphate + L-Glutamate + 2 H+ + Carbamoylphosphate | cytosol | 6.3.5.5 | NGO0048 and NGO0053 | -
Carbamoyl-phosphate:L-aspartate carbamoyltransferase | L-Aspartate + Carbamoylphosphate => Phosphate + H+ + N-Carbamoyl-L-aspartate | cytosol | 2.1.3.2 | NGO1877 or NGO1876 | -

Subsystem: Pyrimidine metabolism